filtered-Reactions.tbl (DriesClose/Validation-PaRMMoSaHN): L-lysine fermentation to acetate and butanoate
Organism: an organism or community that the file does not name
5 reactions and 8 genes.

- Phosphate + Acetyl-CoA <-> CoA + Acetylphosphate in the cytosol. acetyl-CoA:phosphate acetyltransferase (EC 2.3.1.8), encoded by NOEMGP_01585.
- ATP + Acetate <-> ADP + Acetylphosphate in the cytosol. ATP:acetate phosphotransferase (EC 2.7.2.1), encoded by NOEMGP_01590.
- 2 Acetyl-CoA <-> CoA + Acetoacetyl-CoA in the cytosol. Acetyl-CoA:acetyl-CoA C-acetyltransferase (EC 2.3.1.16, 2.3.1.9), encoded by NOEMGP_10645 or NOEMGP_14215 or NOEMGP_15040.
- 2 NADH + Crotonyl-CoA + 2 Oxidizedferredoxin -> 2 NAD + Butyryl-CoA + 2 Reducedferredoxin in the cytosol. Butyryl-CoA dehydrogenase (Etf complex) (EC 1.3.1.109), encoded by NOEMGP_09925 or NOEMGP_10620 or NOEMGP_10705.
- Acetyl-CoA + Butyryl-CoA <-> CoA + 3-Oxohexanoyl-CoA in the cytosol. butanoyl-CoA:acetyl-CoA C-butanoyltransferase (EC 2.3.1.9, 2.3.1.16), encoded by NOEMGP_10645 or NOEMGP_14215 or NOEMGP_15040.